One subsystem of 39777.0 (lanl/friendlyNets), a genome-scale metabolic model of Veillonella atypica: 13 reactions and 16 genes.
The model file names no subsystems; reactions are grouped by the subsystem or pathway that their identifiers have in BiGG, VMH, KEGG or MetaCyc, so a group may be only a fragment of its pathway.

- Oxaloacetate + ATP → CO2 + Phosphoenolpyruvate + ADP in the cytosol. ATP:oxaloacetate carboxy-lyase (transphosphorylating;phosphoenolpyruvate-forming) (EC 4.1.1.49), encoded by WP_156930884.1.
- 2-Phospho-D-glycerate ⇌ H2O + Phosphoenolpyruvate in the cytosol. 2-phospho-D-glycerate hydro-lyase (phosphoenolpyruvate-forming) (EC 4.2.1.11), encoded by eno [WP_005379220.1].
- NAD + Phosphate + Glyceraldehyde3-phosphate ⇌ 1,3-Bisphospho-D-glycerate + NADH + H+ in the cytosol. D-Glyceraldehyde-3-phosphate:NAD+ oxidoreductase(phosphorylating) (EC 1.2.1.12, 1.2.1.59), encoded by WP_005376357.1.
- ATP + 3-Phosphoglycerate ⇌ ADP + 1,3-Bisphospho-D-glycerate in the cytosol. ATP:3-phospho-D-glycerate 1-phosphotransferase (EC 2.7.2.3), encoded by WP_156931348.1.
- beta-D-Glucose 6-phosphate ⇌ D-fructose-6-phosphate in the cytosol. beta-D-Glucose 6-phosphate ketol-isomerase (EC 5.3.1.9), encoded by WP_156931094.1.
- NAD + L-Lactate ⇌ NADH + Pyruvate + H+ in the cytosol. (S)-Lactate:NAD+ oxidoreductase (EC 1.1.1.27), encoded by WP_156931041.1.
- ATP + Pyruvate → ADP + Phosphoenolpyruvate + H+ in the cytosol. ATP:pyruvate 2-O-phosphotransferase (EC 2.7.1.40), encoded by WP_156931604.1.
- TPP + Pyruvate + H+ → 2-Hydroxyethyl-ThPP + CO2 in the cytosol. pyruvate:thiamin diphosphate acetaldehydetransferase (decarboxylating) (EC 1.2.4.1, 2.2.1.6, 4.1.1.1), encoded by (WP_016476516.1 or WP_005382900.1) and (WP_156931644.1 or WP_156931512.1).
- Glyceraldehyde3-phosphate ⇌ Glycerone-phosphate in the cytosol. D-glyceraldehyde-3-phosphate aldose-ketose-isomerase (EC 5.3.1.1), encoded by WP_060807770.1.
- 2-Phospho-D-glycerate ⇌ 3-Phosphoglycerate in the cytosol. 2-Phospho-D-glycerate 2,3-phosphomutase (EC 5.4.2.1, 5.4.2.11, 5.4.2.12), encoded by WP_156931347.1.
- Ethanol + NAD ⇌ NADH + H+ + Acetaldehyde in the cytosol. Ethanol:NAD+ oxidoreductase (EC 1.1.1.1, 1.1.1.71), encoded by WP_156931735.1.
- H2O + NADP + Acetaldehyde ⇌ NADPH + Acetate + 2 H+ in the cytosol. Acetaldehyde:NADP+ oxidoreductase (EC 1.2.1.3, 1.2.1.4, 1.2.1.5), encoded by WP_156931582.1.
- Glucose-1-phosphate ⇌ D-glucose-6-phosphate in the cytosol. alpha-D-Glucose 1-phosphate 1,6-phosphomutase (EC 5.4.2.2, 5.4.2.5), encoded by WP_156931679.1.

Subsystem: Glycolysis / Gluconeogenesis